Fatty acid synthesis in an organism or community that the file does not name
Subsystem of Tepidimicrobiaceae_MAG_05_testmultiplegenomes (TheMEMOLab/SalmonMicrobialGenomeAtlas_SMGA), a genome-scale metabolic model of an organism or community that the file does not name. It holds 45 reactions and 6 genes.

- 10-methyl-3-hydroxy-dodecanoyl-ACP -> 10-methyl-trans-dodec-2-enoyl-ACP + Water in the cytosol. 10-methyl-3-hydroxy-dodecanoyl-ACP hydro-lyase, encoded by Tepidimicrobiaceae_MAG_05__testmultiplegenomes.RAST.CDS.647.
- 11-methyl-3-hydroxy-dodecanoyl-ACP -> 11-methyl-trans-dodec-2-enoyl-ACP + Water in the cytosol. 11-methyl-3-hydroxy-dodecanoyl-ACP hydro-lyase, encoded by Tepidimicrobiaceae_MAG_05__testmultiplegenomes.RAST.CDS.647.
- (R)-3-hydroxy-cis-dodec-5-enoyl-[acyl-carrier protein] -> Water + trans-3-cis-5-dodecenoyl-[acyl-carrier protein] in the cytosol. 3-hydroxyacyl-[acyl-carrier-protein] dehydratase (n-C12:1) (EC 4.2.1.61), encoded by Tepidimicrobiaceae_MAG_05__testmultiplegenomes.RAST.CDS.647.
- (R)-3-hydroxy-cis-myristol-7-eoyl-[acyl-carrier protein] -> Water + trans-3-cis-7-myristoleoyl-[acyl-carrier protein] in the cytosol. 3-hydroxyacyl-[acyl-carrier-protein] dehydratase (n-C14:1) (EC 4.2.1.61), encoded by Tepidimicrobiaceae_MAG_05__testmultiplegenomes.RAST.CDS.647.
- 14-methyl-3-hydroxy-hexa-decanoyl-ACP -> 14-methyl-trans-hexa-dec-2-enoyl-ACP + Water in the cytosol. 14-methyl-3-hydroxy-hexa-decanoyl-ACP hydro-lyase, encoded by Tepidimicrobiaceae_MAG_05__testmultiplegenomes.RAST.CDS.647.
- 15-methyl-3-hydroxy-hexa-decanoyl-ACP -> 15-methyl-trans-hexa-dec-2-enoyl-ACP + Water in the cytosol. 15-methyl-3-hydroxy-hexa-decanoyl-ACP hydro-lyase, encoded by Tepidimicrobiaceae_MAG_05__testmultiplegenomes.RAST.CDS.647.
- 4-methyl-3-hydroxy-hexanoyl-ACP -> 4-methyl-trans-hex-2-enoyl-ACP + Water in the cytosol. 4-methyl-3-hydroxy-hexanoyl-ACP hydro-lyase, encoded by Tepidimicrobiaceae_MAG_05__testmultiplegenomes.RAST.CDS.647.
- 5-methyl-3-hydroxy-hexanoyl-ACP -> 5-methyl-trans-hex-2-enoyl-ACP + Water in the cytosol. 5-methyl-3-hydroxy-hexanoyl-ACP hydro-lyase, encoded by Tepidimicrobiaceae_MAG_05__testmultiplegenomes.RAST.CDS.647.
- 7-methyl-3-hydroxy-octanoyl-ACP -> 7-methyl-trans-oct-2-enoyl-ACP + Water in the cytosol. 7-methyl-3-hydroxy-octanoyl-ACP hydro-lyase, encoded by Tepidimicrobiaceae_MAG_05__testmultiplegenomes.RAST.CDS.647.
- Acetyl-ACP + proton + Malonyl-[acyl-carrier protein] -> acyl carrier protein + Acetoacetyl-ACP + Carbon dioxide in the cytosol. beta-ketoacyl-ACP synthase (EC 2.3.1.-, 2.3.1.179, 2.3.1.180), encoded by Tepidimicrobiaceae_MAG_05__testmultiplegenomes.RAST.CDS.653.
- acyl carrier protein + ATP + tetradecenoate (n-C14:1) -> AMP + Diphosphate + cis-tetradec-7-enoyl-[acyl-carrier protein] (n-C14:1) in the cytosol. acyl-[acyl-carrier-protein] synthetase  (n-C14:1) (EC 6.2.1.20), encoded by Tepidimicrobiaceae_MAG_05__testmultiplegenomes.RAST.CDS.652 or Tepidimicrobiaceae_MAG_05__testmultiplegenomes.RAST.CDS.1497.
- acyl carrier protein + ATP + Hexadecenoate (n-C16:1) -> AMP + cis-hexadec-9-enoyl-[acyl-carrier protein] (n-C16:1) + Diphosphate in the cytosol. acyl-[acyl-carrier-protein] synthetase  (n-C16:1), encoded by Tepidimicrobiaceae_MAG_05__testmultiplegenomes.RAST.CDS.1497 or Tepidimicrobiaceae_MAG_05__testmultiplegenomes.RAST.CDS.652.
- acyl carrier protein + ATP + laurate -> AMP + Dodecanoyl-ACP (n-C12:0ACP) + Diphosphate in the cytosol. acyl-[acyl-carrier-protein] synthetase  (n-C12:0) (EC 6.2.1.), encoded by Tepidimicrobiaceae_MAG_05__testmultiplegenomes.RAST.CDS.1497 or Tepidimicrobiaceae_MAG_05__testmultiplegenomes.RAST.CDS.652.
- Dodecanoyl-ACP (n-C12:0ACP) + proton + Malonyl-[acyl-carrier protein] -> 3-Oxotetradecanoyl-[acyl-carrier protein] + acyl carrier protein + Carbon dioxide in the cytosol. 3-oxoacyl-[acyl-carrier-protein] synthase (n-C14:0) (EC 2.3.1.86), encoded by Tepidimicrobiaceae_MAG_05__testmultiplegenomes.RAST.CDS.653.
- 3-Oxotetradecanoyl-[acyl-carrier protein] + proton + Nicotinamide adenine dinucleotide phosphate - reduced <-> (R)-3-Hydroxytetradecanoyl-[acyl-carrier protein] + Nicotinamide adenine dinucleotide phosphate in the cytosol. 3-oxoacyl-[acyl-carrier-protein] reductase (n-C14:0) (EC 1.1.1.100, 2.3.1.-, 2.3.1.85), encoded by Tepidimicrobiaceae_MAG_05__testmultiplegenomes.RAST.CDS.651.
- (R)-3-Hydroxytetradecanoyl-[acyl-carrier protein] -> Water + trans-Tetradec-2-enoyl-[acyl-carrier protein] in the cytosol. 3-hydroxyacyl-[acyl-carrier-protein] dehydratase (n-C14:0) (EC 2.3.1.-, 2.3.1.85, 2.3.1.86), no gene assigned.
- proton + Nicotinamide adenine dinucleotide - reduced + trans-Tetradec-2-enoyl-[acyl-carrier protein] -> Myristoyl-ACP (n-C14:0ACP) + Nicotinamide adenine dinucleotide in the cytosol. enoyl-[acyl-carrier-protein] reductase (NADH) (n-C14:0) (EC 2.3.1.-), encoded by Tepidimicrobiaceae_MAG_05__testmultiplegenomes.RAST.CDS.649.
- proton + Malonyl-[acyl-carrier protein] + Myristoyl-ACP (n-C14:0ACP) -> 3-Oxohexadecanoyl-[acyl-carrier protein] + acyl carrier protein + Carbon dioxide in the cytosol. 3-oxoacyl-[acyl-carrier-protein] synthase (n-C16:0) (EC 2.3.1.86), encoded by Tepidimicrobiaceae_MAG_05__testmultiplegenomes.RAST.CDS.653.
- 3-Oxohexadecanoyl-[acyl-carrier protein] + proton + Nicotinamide adenine dinucleotide phosphate - reduced <-> R-3-hydroxypalmitoyl-[acyl-carrier protein] + Nicotinamide adenine dinucleotide phosphate in the cytosol. 3-oxoacyl-[acyl-carrier-protein] reductase (n-C16:0) (EC 1.1.1.100, 2.3.1.-, 2.3.1.85), encoded by Tepidimicrobiaceae_MAG_05__testmultiplegenomes.RAST.CDS.651.
- R-3-hydroxypalmitoyl-[acyl-carrier protein] -> Water + trans-Hexadec-2-enoyl-[acyl-carrier protein] in the cytosol. 3-hydroxyacyl-[acyl-carrier-protein] dehydratase (n-C16:0) (EC 2.3.1.-, 2.3.1.85, 2.3.1.86), encoded by Tepidimicrobiaceae_MAG_05__testmultiplegenomes.RAST.CDS.647.
- proton + Nicotinamide adenine dinucleotide - reduced + trans-Hexadec-2-enoyl-[acyl-carrier protein] -> Nicotinamide adenine dinucleotide + Palmitoyl-ACP (n-C16:0ACP) in the cytosol. enoyl-[acyl-carrier-protein] reductase (NADH) (n-C16:0) (EC 1.3.1.9), encoded by Tepidimicrobiaceae_MAG_05__testmultiplegenomes.RAST.CDS.649.
- proton + Malonyl-[acyl-carrier protein] + Palmitoyl-ACP (n-C16:0ACP) -> 3-Oxooctadecanoyl-[acyl-carrier protein] + acyl carrier protein + Carbon dioxide in the cytosol. 3-oxoacyl-[acyl-carrier-protein] synthase (n-C18:0) (EC 2.3.1.41), encoded by Tepidimicrobiaceae_MAG_05__testmultiplegenomes.RAST.CDS.653.
- 3-Oxooctadecanoyl-[acyl-carrier protein] + proton + Nicotinamide adenine dinucleotide phosphate - reduced <-> (R)-3-Hydroxyoctadecanoyl-[acyl-carrier protein] + Nicotinamide adenine dinucleotide phosphate in the cytosol. 3-oxoacyl-[acyl-carrier-protein] reductase (n-C18:0) (EC 1.1.1.100), encoded by Tepidimicrobiaceae_MAG_05__testmultiplegenomes.RAST.CDS.651.
- (R)-3-Hydroxyoctadecanoyl-[acyl-carrier protein] -> Water + trans-octadec-2-enoyl-[acyl-carrier protein] in the cytosol. 3-hydroxyacyl-[acyl-carrier-protein] dehydratase (n-C18:0) (EC 2.3.1.-, 4.2.1.-, 4.2.1.61), encoded by Tepidimicrobiaceae_MAG_05__testmultiplegenomes.RAST.CDS.647.
- proton + Nicotinamide adenine dinucleotide - reduced + trans-octadec-2-enoyl-[acyl-carrier protein] -> Nicotinamide adenine dinucleotide + Octadecanoyl-ACP (n-C18:0ACP) in the cytosol. enoyl-[acyl-carrier-protein] reductase (NADH) (n-C18:0) (EC 1.3.1.9), encoded by Tepidimicrobiaceae_MAG_05__testmultiplegenomes.RAST.CDS.649.
- acyl carrier protein + ATP + Decanoate (n-C10:0) -> AMP + Decanoyl-ACP (n-C10:0ACP) + Diphosphate in the cytosol. acyl-[acyl-carrier-protein] synthetase  (n-C10:0) (EC 6.2.1.20), encoded by Tepidimicrobiaceae_MAG_05__testmultiplegenomes.RAST.CDS.1497 or Tepidimicrobiaceae_MAG_05__testmultiplegenomes.RAST.CDS.652.
- Decanoyl-ACP (n-C10:0ACP) + proton + Malonyl-[acyl-carrier protein] -> 3-Oxododecanoyl-[acyl-carrier protein] + acyl carrier protein + Carbon dioxide in the cytosol. 3-oxoacyl-[acyl-carrier-protein] synthase (n-C12:0) (EC 2.3.1.86), encoded by Tepidimicrobiaceae_MAG_05__testmultiplegenomes.RAST.CDS.653.
- 3-Oxododecanoyl-[acyl-carrier protein] + proton + Nicotinamide adenine dinucleotide phosphate - reduced <-> (R)-3-Hydroxydodecanoyl-[acyl-carrier protein] + Nicotinamide adenine dinucleotide phosphate in the cytosol. 3-oxoacyl-[acyl-carrier-protein] reductase (n-C12:0) (EC 1.1.1.100, 2.3.1.-, 2.3.1.85), encoded by Tepidimicrobiaceae_MAG_05__testmultiplegenomes.RAST.CDS.651.
- (R)-3-Hydroxydodecanoyl-[acyl-carrier protein] -> Water + trans-Dodec-2-enoyl-[acyl-carrier protein] in the cytosol. 3-hydroxyacyl-[acyl-carrier-protein] dehydratase (n-C12:0) (EC 2.3.1.-, 2.3.1.85, 2.3.1.86), encoded by Tepidimicrobiaceae_MAG_05__testmultiplegenomes.RAST.CDS.647.
- proton + Nicotinamide adenine dinucleotide - reduced + trans-Dodec-2-enoyl-[acyl-carrier protein] -> Dodecanoyl-ACP (n-C12:0ACP) + Nicotinamide adenine dinucleotide in the cytosol. enoyl-[acyl-carrier-protein] reductase (NADH) (n-C12:0) (EC 2.3.1.-), encoded by Tepidimicrobiaceae_MAG_05__testmultiplegenomes.RAST.CDS.649.
- Acetoacetyl-ACP + proton + Nicotinamide adenine dinucleotide phosphate - reduced <-> (3R)-3-Hydroxyacyl-[acyl-carrier protein] + Nicotinamide adenine dinucleotide phosphate in the cytosol. 3-oxoacyl-[acyl-carrier-protein] reductase (n-C4:0) (EC 1.1.1.100), encoded by Tepidimicrobiaceae_MAG_05__testmultiplegenomes.RAST.CDS.651.
- (3R)-3-Hydroxyacyl-[acyl-carrier protein] -> But-2-enoyl-[acyl-carrier protein] + Water in the cytosol. 3-hydroxyacyl-[acyl-carrier-protein] dehydratase (n-C4:0) (EC 4.2.1.58), encoded by Tepidimicrobiaceae_MAG_05__testmultiplegenomes.RAST.CDS.647.
- But-2-enoyl-[acyl-carrier protein] + proton + Nicotinamide adenine dinucleotide - reduced -> Butyryl-ACP (n-C4:0ACP) + Nicotinamide adenine dinucleotide in the cytosol. enoyl-[acyl-carrier-protein] reductase (NADH) (n-C4:0) (EC 2.3.1.-), encoded by Tepidimicrobiaceae_MAG_05__testmultiplegenomes.RAST.CDS.649.
- Butyryl-ACP (n-C4:0ACP) + proton + Malonyl-[acyl-carrier protein] -> 3-Oxohexanoyl-[acyl-carrier protein] + acyl carrier protein + Carbon dioxide in the cytosol. 3-oxoacyl-[acyl-carrier-protein] synthase (n-C6:0) (EC 2.3.1.86), encoded by Tepidimicrobiaceae_MAG_05__testmultiplegenomes.RAST.CDS.653.
- 3-Oxohexanoyl-[acyl-carrier protein] + proton + Nicotinamide adenine dinucleotide phosphate - reduced <-> (R)-3-Hydroxyhexanoyl-[acyl-carrier protein] + Nicotinamide adenine dinucleotide phosphate in the cytosol. 3-oxoacyl-[acyl-carrier-protein] reductase (n-C6:0) (EC 1.1.1.100, 2.3.1.-, 2.3.1.85), encoded by Tepidimicrobiaceae_MAG_05__testmultiplegenomes.RAST.CDS.651.
- (R)-3-Hydroxyhexanoyl-[acyl-carrier protein] -> Water + trans-Hex-2-enoyl-[acyl-carrier protein] in the cytosol. 3-hydroxyacyl-[acyl-carrier-protein] dehydratase (n-C6:0) (EC 2.3.1.-, 2.3.1.85, 2.3.1.86), encoded by Tepidimicrobiaceae_MAG_05__testmultiplegenomes.RAST.CDS.647.
- proton + Nicotinamide adenine dinucleotide - reduced + trans-Hex-2-enoyl-[acyl-carrier protein] -> Hexanoyl-ACP (n-C6:0ACP) + Nicotinamide adenine dinucleotide in the cytosol. enoyl-[acyl-carrier-protein] reductase (NADH) (n-C6:0) (EC 2.3.1.-), encoded by Tepidimicrobiaceae_MAG_05__testmultiplegenomes.RAST.CDS.649.
- proton + Hexanoyl-ACP (n-C6:0ACP) + Malonyl-[acyl-carrier protein] -> 3-Oxooctanoyl-[acyl-carrier protein] + acyl carrier protein + Carbon dioxide in the cytosol. 3-oxoacyl-[acyl-carrier-protein] synthase (n-C8:0) (EC 2.3.1.86), encoded by Tepidimicrobiaceae_MAG_05__testmultiplegenomes.RAST.CDS.653.
- 3-Oxooctanoyl-[acyl-carrier protein] + proton + Nicotinamide adenine dinucleotide phosphate - reduced <-> (R)-3-Hydroxyoctanoyl-[acyl-carrier protein] + Nicotinamide adenine dinucleotide phosphate in the cytosol. 3-oxoacyl-[acyl-carrier-protein] reductase (n-C8:0) (EC 1.1.1.100, 2.3.1.-, 2.3.1.85), encoded by Tepidimicrobiaceae_MAG_05__testmultiplegenomes.RAST.CDS.651.
- (R)-3-Hydroxyoctanoyl-[acyl-carrier protein] -> Water + trans-Oct-2-enoyl-[acyl-carrier protein] in the cytosol. 3-hydroxyacyl-[acyl-carrier-protein] dehydratase (n-C8:0) (EC 2.3.1.-, 2.3.1.85, 2.3.1.86), encoded by Tepidimicrobiaceae_MAG_05__testmultiplegenomes.RAST.CDS.647.
- proton + Nicotinamide adenine dinucleotide - reduced + trans-Oct-2-enoyl-[acyl-carrier protein] -> Nicotinamide adenine dinucleotide + Octanoyl-ACP (n-C8:0ACP) in the cytosol. enoyl-[acyl-carrier-protein] reductase (NADH) (n-C8:0) (EC 2.3.1.-), encoded by Tepidimicrobiaceae_MAG_05__testmultiplegenomes.RAST.CDS.649.
- proton + Malonyl-[acyl-carrier protein] + Octanoyl-ACP (n-C8:0ACP) -> 3-Oxodecanoyl-[acyl-carrier protein] + acyl carrier protein + Carbon dioxide in the cytosol. 3-oxoacyl-[acyl-carrier-protein] synthase (n-C10:0) (EC 2.3.1.86), encoded by Tepidimicrobiaceae_MAG_05__testmultiplegenomes.RAST.CDS.653.
- 3-Oxodecanoyl-[acyl-carrier protein] + proton + Nicotinamide adenine dinucleotide phosphate - reduced <-> (R)-3-Hydroxydecanoyl-[acyl-carrier protein] + Nicotinamide adenine dinucleotide phosphate in the cytosol. 3-oxoacyl-[acyl-carrier-protein] reductase (n-C10:0) (EC 1.1.1.100, 2.3.1.-, 2.3.1.85), encoded by Tepidimicrobiaceae_MAG_05__testmultiplegenomes.RAST.CDS.651.
- (R)-3-Hydroxydecanoyl-[acyl-carrier protein] -> Water + trans-Dec-2-enoyl-[acyl-carrier protein] in the cytosol. 3-hydroxyacyl-[acyl-carrier-protein] dehydratase (n-C10:0) (EC 2.3.1.-, 2.3.1.85, 2.3.1.86), no gene assigned.
- proton + Nicotinamide adenine dinucleotide - reduced + trans-Dec-2-enoyl-[acyl-carrier protein] -> Decanoyl-ACP (n-C10:0ACP) + Nicotinamide adenine dinucleotide in the cytosol. enoyl-[acyl-carrier-protein] reductase (NADH) (n-C10:0) (EC 2.3.1.-), encoded by Tepidimicrobiaceae_MAG_05__testmultiplegenomes.RAST.CDS.649.

Genes: Tepidimicrobiaceae_MAG_05__testmultiplegenomes.RAST.CDS.647, Tepidimicrobiaceae_MAG_05__testmultiplegenomes.RAST.CDS.651, Tepidimicrobiaceae_MAG_05__testmultiplegenomes.RAST.CDS.653, Tepidimicrobiaceae_MAG_05__testmultiplegenomes.RAST.CDS.652, Tepidimicrobiaceae_MAG_05__testmultiplegenomes.RAST.CDS.1497, Tepidimicrobiaceae_MAG_05__testmultiplegenomes.RAST.CDS.649